# Metabolic pathways - Setaria viridis (green foxtail) (part 5 of 11)
KEGG pathway svs01100
Organism: Setaria viridis (green foxtail) (Eukaryotes > Plants > Monocots > Grass family)
Projected from a reference pathway through KEGG orthologs, so not all of it need apply to this organism.
Only part of this genome's gene assignments is listed here.

Reductive pentose phosphate cycle (Calvin cycle) (module M00165, partly present)
9) From the product of step 7: D-Erythrose 4-phosphate + D-Fructose 6-phosphate <=> Sedoheptulose 7-phosphate + D-Glyceraldehyde 3-phosphate. Reaction R08575 (117857288, 117861379), as in step 7 of module M00004.
10) From the product of step 8: Sedoheptulose 1,7-bisphosphate <=> Sedoheptulose 7-phosphate. Sedoheptulose 1,7-bisphosphate + H2O <=> Sedoheptulose 7-phosphate + Orthophosphate (R01845, EC 3.1.3.37). Catalysed by sedoheptulose-bisphosphatase: 117858624.
11) Sedoheptulose 7-phosphate + D-Glyceraldehyde 3-phosphate <=> D-Ribose 5-phosphate + D-Xylulose 5-phosphate. Reaction R01641 (117852393, 117853300, 117856847), as in step 6 of module M00004.
12) D-Ribose 5-phosphate <=> D-Ribulose 5-phosphate. Reaction R01056 (117838367, 117843523, 117849450, 117865872), as in step 5 of module M00004.
13) From the product of step 11: D-Xylulose 5-phosphate <=> D-Ribulose 5-phosphate. Reaction R01529 (117837357, 117843628), as in step 4 of module M00004.
14) D-Ribulose 5-phosphate <=> D-Ribulose 1,5-bisphosphate. Reaction R01523.

GPI-anchor biosynthesis, core oligosaccharide (module M00065, partly present)
1) 1-Phosphatidyl-D-myo-inositol <=> (GlcNAc)1 (Ino-P)1. UDP-N-acetyl-D-glucosamine + 1-Phosphatidyl-D-myo-inositol <=> UDP + G00143 (R05916, EC 2.4.1.198). Catalysed by phosphatidylinositol N-acetylglucosaminyltransferase subunit A: 117843832; phosphatidylinositol N-acetylglucosaminyltransferase subunit H: 117855518, 117865823; phosphatidylinositol N-acetylglucosaminyltransferase subunit C: 117862623; phosphatidylinositol N-acetylglucosaminyltransferase subunit Q: 117861560; dolichol phosphate-mannose biosynthesis regulatory protein: 140223575.
2) (GlcNAc)1 (Ino-P)1 <=> (GlcN)1 (Ino-P)1. G00143 + H2O <=> G00144 + Acetate (R05917, EC 3.5.1.89). Catalysed by N-acetylglucosaminylphosphatidylinositol deacetylase: 117849442.
3) (GlcN)1 (Ino-P)1 <=> (GlcN)1 (Ino(acyl)-P)1. G00144 + Palmitoyl-CoA <=> G00145 + CoA (R05918, EC 2.3.-.-). Catalysed by glucosaminylphosphatidylinositol acyltransferase: 117838893.
4) (GlcN)1 (Ino(acyl)-P)1 <=> (GlcN)1 (Ino(acyl)-P)1 (Man)1. Dolichyl phosphate D-mannose + G00145 <=> Dolichyl phosphate + G00146 (R05919, EC 2.4.1.-). Catalysed by GPI mannosyltransferase 1 subunit M: 117844599; GPI mannosyltransferase 1 subunit X: 117847300.
5) (GlcN)1 (Ino(acyl)-P)1 (Man)1 <=> (GlcN)1 (Ino(acyl)-P)1 (Man)2. G00146 + Dolichyl phosphate D-mannose <=> G13128 + Dolichyl phosphate (R12350, EC 2.4.1.-). Catalysed by GPI mannosyltransferase 2: 117849873.
6) (GlcN)1 (Ino(acyl)-P)1 (Man)2 <=> (GlcN)1 (Ino(acyl)-P)1 (Man)2 (EtN)1 (P)1. G13128 + Phosphatidylethanolamine <=> G00148 + 1,2-Diacyl-sn-glycerol (R12351, EC 2.7.-.-). Catalysed by GPI ethanolamine phosphate transferase 1: 117859187.
7) (GlcN)1 (Ino(acyl)-P)1 (Man)2 (EtN)1 (P)1 <=> (GlcN)1 (Ino(acyl)-P)1 (Man)3 (EtN)1 (P)1. Dolichyl phosphate D-mannose + G00148 <=> Dolichyl phosphate + G00149 (R05922, EC 2.4.1.-). Catalysed by GPI mannosyltransferase 3: 117849130.
8) (GlcN)1 (Ino(acyl)-P)1 (Man)3 (EtN)1 (P)1 <=> (GlcN)1 (Ino(acyl)-P)1 (Man)3 (EtN)2 (P)2. Phosphatidylethanolamine + G00149 <=> 1,2-Diacyl-sn-glycerol + G13044 (R08107, EC 2.7.-.-). Catalysed by GPI ethanolamine phosphate transferase 2/3 subunit F: 117836812; GPI ethanolamine phosphate transferase 3 subunit O: 117859307.
9) (GlcN)1 (Ino(acyl)-P)1 (Man)3 (EtN)2 (P)2 <=> (GlcN)1 (Ino(acyl)-P)1 (Man)3 (EtN)3 (P)3. Phosphatidylethanolamine + G13044 <=> 1,2-Diacyl-sn-glycerol + G13152 (R12702, EC 2.7.-.-). Catalysed by GPI ethanolamine phosphate transferase 2/3 subunit F: 117836812; ethanolamine phosphate transferase 2 subunit G: 117840428.

Cholesterol biosynthesis, FPP => cholesterol (module M00101, partly present)
1) trans,trans-Farnesyl diphosphate <=> Presqualene diphosphate. 2 trans,trans-Farnesyl diphosphate <=> Diphosphate + Presqualene diphosphate (R00702, EC 2.5.1.21). Catalysed by farnesyl-diphosphate farnesyltransferase: 117840988.
2) Presqualene diphosphate <=> Squalene. Presqualene diphosphate + NADPH + H+ <=> Diphosphate + Squalene + NADP+ (R02872, EC 2.5.1.21). Catalysed by farnesyl-diphosphate farnesyltransferase: 117840988.
3) Squalene <=> (S)-2,3-Epoxysqualene. Squalene + Oxygen + [Reduced NADPH---hemoprotein reductase] <=> (S)-2,3-Epoxysqualene + [Oxidized NADPH---hemoprotein reductase] + H2O (R02874, EC 1.14.14.17). Catalysed by squalene monooxygenase: 117838753.
4) (S)-2,3-Epoxysqualene <=> Lanosterol. Reaction R03199.
5) Lanosterol <=> 4,4-Dimethyl-5alpha-cholesta-8,14,24-trien-3beta-ol. Reaction R05640.
6) 4,4-Dimethyl-5alpha-cholesta-8,14,24-trien-3beta-ol <=> 14-Demethyllanosterol. 14-Demethyllanosterol + NADP+ <=> 4,4-Dimethyl-5alpha-cholesta-8,14,24-trien-3beta-ol + NADPH + H+ (R05639, EC 1.3.1.70). Catalysed by Delta14-sterol reductase: 117846046.
7) 14-Demethyllanosterol <=> 4alpha-Methylzymosterol-4-carboxylate. Reaction R07509.
8) 4alpha-Methylzymosterol-4-carboxylate <=> 3-Keto-4-methylzymosterol. Reaction R07494.
9) 3-Keto-4-methylzymosterol <=> 4alpha-Methylzymosterol. Reaction R07495.
10) 4alpha-Methylzymosterol <=> 4alpha-Carboxy-5alpha-cholesta-8,24-dien-3beta-ol. Reaction R12403.
11) 4alpha-Carboxy-5alpha-cholesta-8,24-dien-3beta-ol <=> Zymosterone. Reaction R12404.
12) Zymosterone <=> Zymosterol. Reaction R12405.
13) Zymosterol <=> 5alpha-Cholest-8-en-3beta-ol. Zymosterol + NADPH + H+ <=> 5alpha-Cholest-8-en-3beta-ol + NADP+ (R07498, EC 1.3.1.72). Catalysed by Delta24-sterol reductase: 117838443.
14) 5alpha-Cholest-8-en-3beta-ol <=> Lathosterol. Lathosterol <=> 5alpha-Cholest-8-en-3beta-ol (R03353, EC 5.3.3.5). Catalysed by cholestenol Delta-isomerase: 117858677.
15) Lathosterol <=> 7-Dehydrocholesterol. Lathosterol + 2 Ferrocytochrome b5 + Oxygen + 2 H+ <=> 7-Dehydrocholesterol + 2 Ferricytochrome b5 + 2 H2O (R07215, EC 1.14.19.20). Catalysed by Delta7-sterol 5-desaturase: 117857749.
16) 7-Dehydrocholesterol <=> Cholesterol. Cholesterol + NAD+ <=> 7-Dehydrocholesterol + NADH + H+ (R01451, EC 1.3.1.21). Catalysed by 7-dehydrocholesterol reductase: 117850656. Alternatively: Cholesterol + NADP+ <=> 7-Dehydrocholesterol + NADPH + H+ (R01456, EC 1.3.1.21). Catalysed by 7-dehydrocholesterol reductase: 117850656.

Photorespiration (module M00532, partly present)
1) D-Ribulose 1,5-bisphosphate <=> 2-Phosphoglycolate + 3-Phospho-D-glycerate. D-Ribulose 1,5-bisphosphate + Oxygen <=> 3-Phospho-D-glycerate + 2-Phosphoglycolate (R03140, EC 4.1.1.39). Catalysed by ribulose-bisphosphate carboxylase large chain: 117839279, rbcL; ribulose-bisphosphate carboxylase small chain: 117846999, 117850089.
2) 2-Phosphoglycolate <=> Glycolate. 2-Phosphoglycolate + H2O <=> Glycolate + Orthophosphate (R01334, EC 3.1.3.18). Catalysed by phosphoglycolate phosphatase: 117845199, 117864299.
3) Glycolate + Oxygen <=> Glyoxylate + Hydrogen peroxide (R00475, EC 1.1.3.15). Catalysed by (S)-2-hydroxy-acid oxidase: 117843371.
4) Hydrogen peroxide => Oxygen. 2 Hydrogen peroxide <=> Oxygen + 2 H2O (R00009, EC 1.11.1.6). Catalysed by catalase: 117840633.
5) From the product of step 3: Glyoxylate + L-Glutamate <=> 2-Oxoglutarate + Glycine. Glycine + 2-Oxoglutarate <=> Glyoxylate + L-Glutamate (R00372, EC 2.6.1.4, 2.6.1.44). Catalysed by alanine-glyoxylate transaminase / (R)-3-amino-2-methylpropionate-pyruvate transaminase: 117835958, 117836932, 117848334; alanine-glyoxylate transaminase / serine-glyoxylate transaminase / serine-pyruvate transaminase: 117862076; glutamate--glyoxylate aminotransferase: 117845035.
- Alternative to step 5: Glyoxylate <=> Glycine. L-Alanine + Glyoxylate <=> Pyruvate + Glycine (R00369, EC 2.6.1.44). Catalysed by alanine-glyoxylate transaminase / (R)-3-amino-2-methylpropionate-pyruvate transaminase: 117835958, 117836932, 117848334; alanine-glyoxylate transaminase / serine-glyoxylate transaminase / serine-pyruvate transaminase: 117862076; glutamate--glyoxylate aminotransferase: 117845035.
6) Glycine <=> L-Serine. Reaction R00945.
7) L-Serine + Glyoxylate <=> Hydroxypyruvate + Glycine (R00588, EC 2.6.1.45). Catalysed by alanine-glyoxylate transaminase / serine-glyoxylate transaminase / serine-pyruvate transaminase: 117862076.
8) Hydroxypyruvate <=> D-Glycerate. D-Glycerate + NAD+ <=> Hydroxypyruvate + NADH + H+ (R01388, EC 1.1.1.29). Catalysed by glycerate dehydrogenase: 117837738. Alternatively: D-Glycerate + NADP+ <=> Hydroxypyruvate + NADPH + H+ (R01392, EC 1.1.1.79). Catalysed by glyoxylate/succinic semialdehyde reductase: 117834632, 117856365.
9) D-Glycerate <=> 3-Phospho-D-glycerate. Reaction R01514.
10) From the product of step 7: Glycine <=> Ammonia. Reaction R01221 (117856739, 117857382, 117858853, 117864127, 117864357, 117865021, 117866972), as in step 4 of module M00621.

Tetrahydrofolate biosynthesis, GTP => THF (module M00126, partly present)
1) GTP <=> Formamidopyrimidine nucleoside triphosphate. GTP + H2O <=> Formamidopyrimidine nucleoside triphosphate (R00428, EC 3.5.4.16). Catalysed by GTP cyclohydrolase IA: 117849733.
2) Formamidopyrimidine nucleoside triphosphate <=> 2,5-Diaminopyrimidine nucleoside triphosphate. Formamidopyrimidine nucleoside triphosphate + H2O <=> 2,5-Diaminopyrimidine nucleoside triphosphate + Formate (R05046, EC 3.5.4.16). Catalysed by GTP cyclohydrolase IA: 117849733.
3) 2,5-Diaminopyrimidine nucleoside triphosphate <=> 2,5-Diamino-6-(5'-triphosphoryl-3',4'-trihydroxy-2'-oxopentyl)-amino-4-oxopyrimidine (R05048, EC 3.5.4.16). Catalysed by GTP cyclohydrolase IA: 117849733.
4) 2,5-Diamino-6-(5'-triphosphoryl-3',4'-trihydroxy-2'-oxopentyl)-amino-4-oxopyrimidine <=> 7,8-Dihydroneopterin 3'-triphosphate. 7,8-Dihydroneopterin 3'-triphosphate + H2O <=> 2,5-Diamino-6-(5'-triphosphoryl-3',4'-trihydroxy-2'-oxopentyl)-amino-4-oxopyrimidine (R04639, EC 3.5.4.16). Catalysed by GTP cyclohydrolase IA: 117849733.
5) 7,8-Dihydroneopterin 3'-triphosphate <=> Dihydroneopterin phosphate. Reaction R04638.
6) Dihydroneopterin phosphate <=> 7,8-Dihydroneopterin. Reaction R04621.
- Alternative to steps 5-6: 7,8-Dihydroneopterin 3'-triphosphate <=> 7,8-Dihydroneopterin. 7,8-Dihydroneopterin 3'-triphosphate + 3 H2O <=> 7,8-Dihydroneopterin + 3 Orthophosphate (R04620, EC 3.1.3.1). Catalysed by alkaline phosphatase D: 117859768.
7) 7,8-Dihydroneopterin <=> 6-(Hydroxymethyl)-7,8-dihydropterin. Reaction R03504.
8) 6-(Hydroxymethyl)-7,8-dihydropterin <=> 6-Hydroxymethyl-7,8-dihydropterin diphosphate. Reaction R03503.
9) From the product of step 7: 6-(Hydroxymethyl)-7,8-dihydropterin <=> Dihydropteroate. Reaction R03066.
10) From the product of step 8: 6-Hydroxymethyl-7,8-dihydropterin diphosphate <=> Dihydropteroate. Reaction R03067.
11) Dihydropteroate <=> Dihydrofolate. ATP + Dihydropteroate + L-Glutamate <=> ADP + Orthophosphate + Dihydrofolate (R02237, EC 6.3.2.12, 6.3.2.17). Catalysed by folylpolyglutamate synthase: 117838396, 117840612; dihydrofolate synthase: 117843331.
12) Dihydrofolate <=> Tetrahydrofolate. Tetrahydrofolate + NAD+ <=> Dihydrofolate + NADH + H+ (R00936, EC 1.5.1.3). Catalysed by dihydrofolate reductase / thymidylate synthase: 117833345, 117844780. Alternatively: Tetrahydrofolate + NADP+ <=> Dihydrofolate + NADPH + H+ (R00939, EC 1.5.1.3). Catalysed by dihydrofolate reductase / thymidylate synthase: 117833345, 117844780.

Pimeloyl-ACP biosynthesis, BioC-BioH pathway, malonyl-ACP => pimeloyl-ACP (module M00572, partly present)
1) Malonyl-[acyl-carrier protein] <=> Malonyl-[acp] methyl ester. Reaction R09543.
2) Malonyl-[acp] methyl ester <=> 3-Ketoglutaryl-[acp] methyl ester. Malonyl-[acp] methyl ester + Malonyl-[acyl-carrier protein] <=> 3-Ketoglutaryl-[acp] methyl ester + CO2 + Acyl-carrier protein (R10115, EC 2.3.1.179). Catalysed by 3-oxoacyl-[acyl-carrier-protein] synthase II: 117836113.
3) 3-Ketoglutaryl-[acp] methyl ester <=> 3-Hydroxyglutaryl-[acp] methyl ester. 3-Ketoglutaryl-[acp] methyl ester + NADPH + H+ <=> 3-Hydroxyglutaryl-[acp] methyl ester + NADP+ (R10116, EC 1.1.1.100). Catalysed by 3-oxoacyl-[acyl-carrier protein] reductase: 117842856, 117849999.
4) 3-Hydroxyglutaryl-[acp] methyl ester <=> Enoylglutaryl-[acp] methyl ester. 3-Hydroxyglutaryl-[acp] methyl ester <=> Enoylglutaryl-[acp] methyl ester + H2O (R10117, EC 4.2.1.59). Catalysed by 3-hydroxyacyl-[acyl-carrier-protein] dehydratase: 117860266.
5) Enoylglutaryl-[acp] methyl ester <=> Glutaryl-[acp] methyl ester. Enoylglutaryl-[acp] methyl ester + NADPH + H+ <=> Glutaryl-[acp] methyl ester + NADP+ (R10118, EC 1.3.1.10). Catalysed by enoyl-[acyl-carrier protein] reductase I: 117862187.
6) Glutaryl-[acp] methyl ester <=> 3-Ketopimeloyl-[acp] methyl ester. Glutaryl-[acp] methyl ester + Malonyl-[acyl-carrier protein] <=> 3-Ketopimeloyl-[acp] methyl ester + CO2 + Acyl-carrier protein (R10119, EC 2.3.1.179). Catalysed by 3-oxoacyl-[acyl-carrier-protein] synthase II: 117836113.
7) 3-Ketopimeloyl-[acp] methyl ester <=> 3-Hydroxypimeloyl-[acp] methyl ester. 3-Ketopimeloyl-[acp] methyl ester + NADPH + H+ <=> 3-Hydroxypimeloyl-[acp] methyl ester + NADP+ (R10120, EC 1.1.1.100). Catalysed by 3-oxoacyl-[acyl-carrier protein] reductase: 117842856, 117849999.
8) 3-Hydroxypimeloyl-[acp] methyl ester <=> Enoylpimeloyl-[acp] methyl ester. 3-Hydroxypimeloyl-[acp] methyl ester <=> Enoylpimeloyl-[acp] methyl ester + H2O (R10121, EC 4.2.1.59). Catalysed by 3-hydroxyacyl-[acyl-carrier-protein] dehydratase: 117860266.
9) Enoylpimeloyl-[acp] methyl ester <=> Pimeloyl-[acyl-carrier protein] methyl ester. Enoylpimeloyl-[acp] methyl ester + NADPH + H+ <=> Pimeloyl-[acyl-carrier protein] methyl ester + NADP+ (R10122, EC 1.3.1.10). Catalysed by enoyl-[acyl-carrier protein] reductase I: 117862187.
10) Pimeloyl-[acyl-carrier protein] methyl ester <=> Pimeloyl-[acyl-carrier protein]. Reaction R09725.

Histidine biosynthesis, PRPP => histidine (module M00026, partly present)
1) 5-Phospho-alpha-D-ribose 1-diphosphate <=> 1-(5-Phospho-D-ribosyl)-ATP. Reaction R01071.
2) 1-(5-Phospho-D-ribosyl)-ATP <=> Phosphoribosyl-AMP. Reaction R04035.
3) Phosphoribosyl-AMP <=> 5-(5-Phospho-D-ribosylaminoformimino)-1-(5-phosphoribosyl)-imidazole-4-carboxamide. Reaction R04037.
4) 5-(5-Phospho-D-ribosylaminoformimino)-1-(5-phosphoribosyl)-imidazole-4-carboxamide <=> N-(5'-Phospho-D-1'-ribulosylformimino)-5-amino-1-(5''-phospho-D-ribosyl)-4-imidazolecarboxamide (R04640, EC 5.3.1.16). Catalysed by phosphoribosylformimino-5-aminoimidazole carboxamide ribotide isomerase: 117847978.
5) N-(5'-Phospho-D-1'-ribulosylformimino)-5-amino-1-(5''-phospho-D-ribosyl)-4-imidazolecarboxamide <=> D-erythro-1-(Imidazol-4-yl)glycerol 3-phosphate. N-(5'-Phospho-D-1'-ribulosylformimino)-5-amino-1-(5''-phospho-D-ribosyl)-4-imidazolecarboxamide + L-Glutamine <=> D-erythro-1-(Imidazol-4-yl)glycerol 3-phosphate + 1-(5'-Phosphoribosyl)-5-amino-4-imidazolecarboxamide + L-Glutamate (R04558, EC 4.3.2.10). Catalysed by imidazole glycerol-phosphate synthase: 117837720.
6) D-erythro-1-(Imidazol-4-yl)glycerol 3-phosphate <=> 3-(Imidazol-4-yl)-2-oxopropyl phosphate. D-erythro-1-(Imidazol-4-yl)glycerol 3-phosphate <=> 3-(Imidazol-4-yl)-2-oxopropyl phosphate + H2O (R03457, EC 4.2.1.19). Catalysed by imidazoleglycerol-phosphate dehydratase: 117865904.
7) 3-(Imidazol-4-yl)-2-oxopropyl phosphate <=> L-Histidinol phosphate. L-Histidinol phosphate + 2-Oxoglutarate <=> 3-(Imidazol-4-yl)-2-oxopropyl phosphate + L-Glutamate (R03243, EC 2.6.1.9). Catalysed by histidinol-phosphate aminotransferase: 117836665.
8) L-Histidinol phosphate <=> L-Histidinol. L-Histidinol phosphate + H2O <=> L-Histidinol + Orthophosphate (R03013, EC 3.1.3.15). Catalysed by inositol-phosphate phosphatase / L-galactose 1-phosphate phosphatase / histidinol-phosphatase: 117854542.
9) L-Histidinol <=> L-Histidinal. L-Histidinol + NAD+ <=> L-Histidinal + NADH + H+ (R03012, EC 1.1.1.23). Catalysed by histidinol dehydrogenase: 117838400.
10) L-Histidinal <=> L-Histidine. L-Histidinal + H2O + NAD+ <=> L-Histidine + NADH + H+ (R01163, EC 1.1.1.23). Catalysed by histidinol dehydrogenase: 117838400.

Siroheme biosynthesis, glutamyl-tRNA => siroheme (module M00846, partly present)
1) L-Glutamyl-tRNA(Glu) <=> (S)-4-Amino-5-oxopentanoate. Reaction R04109 (117838070), as in step 2 of module M00121.
2) (S)-4-Amino-5-oxopentanoate <=> 5-Aminolevulinate. Reaction R02272 (117847001), as in step 3 of module M00121.
3) 5-Aminolevulinate <=> Porphobilinogen. Reaction R00036 (117852193), as in step 4 of module M00121.
4) Porphobilinogen <=> Hydroxymethylbilane. Reaction R00084 (117848872), as in step 5 of module M00121.
5) Hydroxymethylbilane <=> Uroporphyrinogen III. Reaction R03165 (117840410), as in step 6 of module M00121.
6) Uroporphyrinogen III <=> Precorrin 2. 2 S-Adenosyl-L-methionine + Uroporphyrinogen III <=> 2 S-Adenosyl-L-homocysteine + Precorrin 2 (R03194, EC 2.1.1.107). Catalysed by uroporphyrin-III C-methyltransferase: 117856627.
7) Precorrin 2 <=> Sirohydrochlorin. Reaction R03947.
8) Sirohydrochlorin <=> Siroheme. Siroheme + 2 H+ <=> Fe2+ + Sirohydrochlorin (R02864, EC 4.99.1.4). Catalysed by sirohydrochlorin ferrochelatase: 117838524.

Adenine ribonucleotide degradation, AMP => Urate (module M00958, partly present)
1) AMP <=> IMP. AMP + H2O <=> IMP + Ammonia (R00181, EC 3.5.4.6). Catalysed by AMP deaminase: 117844651, 117849462.
2) IMP <=> Inosine. IMP + H2O <=> Inosine + Orthophosphate (R01126, EC 3.1.3.5). Catalysed by 5'/3'-nucleotidase: 117846251, 117846278, 117854507.
3) From the substrate of step 1: AMP <=> Adenosine. AMP + H2O <=> Adenosine + Orthophosphate (R00183, EC 3.1.3.5). Catalysed by 5'/3'-nucleotidase: 117846251, 117846278, 117854507.
4) Adenosine <=> Inosine. Reaction R01560.
5) Inosine <=> Hypoxanthine. Reaction R01863.
6) Hypoxanthine <=> Xanthine. Hypoxanthine + NAD+ + H2O <=> Xanthine + NADH + H+ (R01768, EC 1.17.1.4). Catalysed by xanthine dehydrogenase/oxidase: 117836203, 117867000. Alternatively: Hypoxanthine + Oxygen + H2O <=> Xanthine + Hydrogen peroxide (R01769, EC 1.17.3.2). Catalysed by xanthine dehydrogenase/oxidase: 117836203, 117867000.
7) Xanthine <=> Urate. Xanthine + NAD+ + H2O <=> Urate + NADH + H+ (R02103, EC 1.17.1.4). Catalysed by xanthine dehydrogenase/oxidase: 117836203, 117867000. Alternatively: Xanthine + H2O + Oxygen <=> Urate + Hydrogen peroxide (R02107, EC 1.17.3.2). Catalysed by xanthine dehydrogenase/oxidase: 117836203, 117867000.

Ubiquinone biosynthesis, eukaryotes, 4-hydroxybenzoate + polyprenyl-PP => ubiquinone (module M00128, partly present)
1) 4-Hydroxybenzoate + all-trans-Polyprenyl diphosphate <=> 4-Hydroxy-3-polyprenylbenzoate. all-trans-Polyprenyl diphosphate + 4-Hydroxybenzoate <=> 4-Hydroxy-3-polyprenylbenzoate + Diphosphate (R05000, EC 2.5.1.39). Catalysed by 4-hydroxybenzoate polyprenyltransferase: 117841016, 117841674.
2) 4-Hydroxy-3-polyprenylbenzoate <=> 3,4-Dihydroxy-5-polyprenylbenzoate. 4-Hydroxy-3-polyprenylbenzoate + 2 Reduced [2Fe-2S] ferredoxin + Oxygen + 2 H+ <=> 3,4-Dihydroxy-5-polyprenylbenzoate + 2 Oxidized [2Fe-2S] ferredoxin + H2O (R08770, EC 1.14.15.45). Catalysed by 4-hydroxy-3-polyprenylbenzoate 5-hydroxylase / 2-methoxy-6-polyprenylphenol 4-hydroxylase: 117837527.
3) 3,4-Dihydroxy-5-polyprenylbenzoate <=> 3-Methoxy-4-hydroxy-5-polyprenylbenzoate. 3,4-Dihydroxy-5-polyprenylbenzoate + S-Adenosyl-L-methionine <=> 3-Methoxy-4-hydroxy-5-polyprenylbenzoate + S-Adenosyl-L-homocysteine (R08771, EC 2.1.1.114). Catalysed by polyprenyldihydroxybenzoate methyltransferase / 3-demethylubiquinol 3-O-methyltransferase: 117838066, 117853252.
4) 3-Methoxy-4-hydroxy-5-polyprenylbenzoate <=> 2-Polyprenyl-6-methoxyphenol. 3-Methoxy-4-hydroxy-5-polyprenylbenzoate <=> 2-Polyprenyl-6-methoxyphenol + CO2 (R08772, EC 4.1.1.130). Catalysed by 4-hydroxy-3-methoxy-5-polyprenylbenzoate decarboxylase: 117848329.
5) 2-Polyprenyl-6-methoxyphenol <=> 2-Methoxy-6-all-trans-polyprenyl-1,4-benzoquinol. 2-Polyprenyl-6-methoxyphenol + 2 Reduced [2Fe-2S] ferredoxin + Oxygen + 2 H+ <=> 2-Methoxy-6-all-trans-polyprenyl-1,4-benzoquinol + 2 Oxidized [2Fe-2S] ferredoxin + H2O (R13426, EC 1.14.15.46). Catalysed by 4-hydroxy-3-polyprenylbenzoate 5-hydroxylase / 2-methoxy-6-polyprenylphenol 4-hydroxylase: 117837527.
6) 2-Methoxy-6-all-trans-polyprenyl-1,4-benzoquinol <=> 5-Methoxy-2-methyl-3-(all-trans-polyprenyl)benzene-1,4-diol. S-Adenosyl-L-methionine + 2-Methoxy-6-all-trans-polyprenyl-1,4-benzoquinol <=> S-Adenosyl-L-homocysteine + 5-Methoxy-2-methyl-3-(all-trans-polyprenyl)benzene-1,4-diol (R09737, EC 2.1.1.201). Catalysed by 2-methoxy-6-polyprenyl-1,4-benzoquinol methylase: 117867100.
7) 5-Methoxy-2-methyl-3-(all-trans-polyprenyl)benzene-1,4-diol => 2-Polyprenyl-3-methyl-6-methoxy-1,4-benzoquinone. Reaction R13456.
8) 2-Polyprenyl-3-methyl-6-methoxy-1,4-benzoquinone <=> 2-Polyprenyl-3-methyl-5-hydroxy-6-methoxy-1,4-benzoquinone. Reaction R13408.
9) 2-Polyprenyl-3-methyl-5-hydroxy-6-methoxy-1,4-benzoquinone <=> Ubiquinone. 2-Polyprenyl-3-methyl-5-hydroxy-6-methoxy-1,4-benzoquinone + S-Adenosyl-L-methionine <=> Ubiquinone + S-Adenosyl-L-homocysteine (R08781, EC 2.1.1.64). Catalysed by polyprenyldihydroxybenzoate methyltransferase / 3-demethylubiquinol 3-O-methyltransferase: 117838066, 117853252.

KDO2-lipid A biosynthesis, Raetz pathway, LpxL-LpxM type (module M00060, partly present)
1) UDP-N-acetyl-alpha-D-glucosamine <=> UDP-3-O-(3-hydroxytetradecanoyl)-N-acetylglucosamine. (3R)-3-Hydroxytetradecanoyl-[acyl-carrier protein] + UDP-N-acetyl-alpha-D-glucosamine <=> Acyl-carrier protein + UDP-3-O-(3-hydroxytetradecanoyl)-N-acetylglucosamine (R04567, EC 2.3.1.129). Catalysed by UDP-N-acetylglucosamine acyltransferase: 117854474.
2) UDP-3-O-(3-hydroxytetradecanoyl)-N-acetylglucosamine <=> UDP-3-O-(3-hydroxytetradecanoyl)-D-glucosamine. Reaction R04587.
3) UDP-3-O-(3-hydroxytetradecanoyl)-D-glucosamine <=> UDP-2,3-bis(3-hydroxytetradecanoyl)glucosamine. UDP-3-O-(3-hydroxytetradecanoyl)-D-glucosamine + (3R)-3-Hydroxytetradecanoyl-[acyl-carrier protein] <=> UDP-2,3-bis(3-hydroxytetradecanoyl)glucosamine + Acyl-carrier protein (R04550, EC 2.3.1.191). Catalysed by UDP-3-O-[3-hydroxymyristoyl] glucosamine N-acyltransferase: 117842466.
4) UDP-2,3-bis(3-hydroxytetradecanoyl)glucosamine <=> Lipid X. Reaction R04549.
5) UDP-2,3-bis(3-hydroxytetradecanoyl)glucosamine + Lipid X <=> Lipid A disaccharide. UDP-2,3-bis(3-hydroxytetradecanoyl)glucosamine + Lipid X <=> UDP + Lipid A disaccharide (R04606, EC 2.4.1.182). Catalysed by lipid-A-disaccharide synthase: 117857794.
6) Lipid A disaccharide <=> 2,3,2'3'-Tetrakis(3-hydroxytetradecanoyl)-D-glucosaminyl-1,6-beta-D-glucosamine 1,4'-bisphosphate. ATP + Lipid A disaccharide <=> ADP + 2,3,2'3'-Tetrakis(3-hydroxytetradecanoyl)-D-glucosaminyl-1,6-beta-D-glucosamine 1,4'-bisphosphate (R04657, EC 2.7.1.130). Catalysed by tetraacyldisaccharide 4'-kinase: 117847450.
7) 2,3,2'3'-Tetrakis(3-hydroxytetradecanoyl)-D-glucosaminyl-1,6-beta-D-glucosamine 1,4'-bisphosphate <=> 3-Deoxy-D-manno-octulosonyl-lipid IV(A). 2,3,2'3'-Tetrakis(3-hydroxytetradecanoyl)-D-glucosaminyl-1,6-beta-D-glucosamine 1,4'-bisphosphate + CMP-3-deoxy-D-manno-octulosonate <=> 3-Deoxy-D-manno-octulosonyl-lipid IV(A) + CMP (R04658, EC 2.4.99.12). Catalysed by 3-deoxy-D-manno-octulosonic-acid transferase: 117856649.
8) 3-Deoxy-D-manno-octulosonyl-lipid IV(A) <=> KDO2-lipid IVA. 3-Deoxy-D-manno-octulosonyl-lipid IV(A) + CMP-3-deoxy-D-manno-octulosonate <=> KDO2-lipid IVA + CMP (R05074, EC 2.4.99.13). Catalysed by 3-deoxy-D-manno-octulosonic-acid transferase: 117856649.
9) KDO2-lipid IVA <=> Lauroyl-KDO2-lipid IV(A). Reaction R05146.
10) Lauroyl-KDO2-lipid IV(A) <=> KDO2-lipid A. Reaction R05075.

Malonate semialdehyde pathway, propanoyl-CoA => acetyl-CoA (module M00013, partly present)
1) Propanoyl-CoA <=> Propenoyl-CoA. Propanoyl-CoA + Oxygen <=> Propenoyl-CoA + Hydrogen peroxide (R12356, EC 1.3.3.6). Catalysed by acyl-CoA oxidase: 117852551, 117854571, 117862635.
2) Propenoyl-CoA <=> 3-Hydroxypropionyl-CoA. 3-Hydroxypropionyl-CoA <=> Propenoyl-CoA + H2O (R03045, EC 4.2.1.17). Catalysed by enoyl-CoA hydratase: 117836535.
3) 3-Hydroxypropionyl-CoA <=> 3-Hydroxypropanoate. 3-Hydroxypropanoate + CoA <=> 3-Hydroxypropionyl-CoA + H2O (R03158, EC 3.1.2.4). Catalysed by 3-hydroxyisobutyryl-CoA hydrolase: 117852828.
4) 3-Hydroxypropanoate <=> 3-Oxopropanoate. 3-Hydroxypropanoate + NAD+ <=> 3-Oxopropanoate + NADH + H+ (R01608, EC 1.1.1.59). Catalysed by 3-hydroxyisobutyrate/3-hydroxypropionate dehydrogenase: 117852602.
5) 3-Oxopropanoate <=> Acetyl-CoA. 3-Oxopropanoate + CoA + NAD+ <=> Acetyl-CoA + CO2 + NADH + H+ (R00705, EC 1.2.1.18, 1.2.1.27). Catalysed by malonate-semialdehyde dehydrogenase (acetylating) / methylmalonate-semialdehyde dehydrogenase: 117844724. Alternatively: 3-Oxopropanoate + CoA + NADP+ <=> Acetyl-CoA + CO2 + NADPH + H+ (R00706, EC 1.2.1.18). Catalysed by malonate-semialdehyde dehydrogenase (acetylating) / methylmalonate-semialdehyde dehydrogenase: 117844724.

Castasterone biosynthesis, plants, campesterol => castasterone (module M00371, partly present)
1) Campesterol <=> 22alpha-Hydroxy-campesterol. Campesterol + Oxygen + [Reduced NADPH---hemoprotein reductase] <=> 22alpha-Hydroxy-campesterol + [Oxidized NADPH---hemoprotein reductase] + H2O (R07445, EC 1.14.14.178). Catalysed by steroid 22S-hydroxylase: 117841038.
2) 22alpha-Hydroxy-campesterol <=> (22S)-22-Hydroxycampest-4-en-3-one. Reaction R07446.
3) (22S)-22-Hydroxycampest-4-en-3-one <=> 22alpha-Hydroxy-5alpha-campestan-3-one. (22S)-22-Hydroxycampest-4-en-3-one + NADPH + H+ <=> 22alpha-Hydroxy-5alpha-campestan-3-one + NADP+ (R07447, EC 1.3.1.22). Catalysed by steroid 5-alpha-reductase: 117857573.
4) 22alpha-Hydroxy-5alpha-campestan-3-one <=> 3-Dehydro-6-deoxoteasterone. Reaction R07791.
5) 3-Dehydro-6-deoxoteasterone <=> 6-Deoxotyphasterol. Reaction R07473.
6) 6-Deoxotyphasterol <=> 6-Deoxocastasterone. 6-Deoxotyphasterol + NADPH + H+ + Oxygen <=> 6-Deoxocastasterone + NADP+ + H2O (R07474, EC 1.14.-.-). Catalysed by typhasterol/6-deoxotyphasterol 2alpha-hydroxylase: 117842231, 117843313.
7) 6-Deoxocastasterone <=> 6alpha-Hydroxycastasterone. 6-Deoxocastasterone + Oxygen + [Reduced NADPH---hemoprotein reductase] <=> 6alpha-Hydroxycastasterone + H2O + [Oxidized NADPH---hemoprotein reductase] (R07450, EC 1.14.14.179). Catalysed by brassinosteroid 6-oxygenase: 117838234.
8) 6alpha-Hydroxycastasterone <=> Castasterone. 6alpha-Hydroxycastasterone + Oxygen + [Reduced NADPH---hemoprotein reductase] <=> Castasterone + 2 H2O + [Oxidized NADPH---hemoprotein reductase] (R07451, EC 1.14.14.179). Catalysed by brassinosteroid 6-oxygenase: 117838234.

Purine degradation, xanthine => urea (module M00546, partly present)
1) Xanthine <=> Urate. Reaction R02103 (117836203, 117867000), as in step 7 of module M00958. Alternatively: Reaction R02107 (117836203, 117867000), as in step 7 of module M00958.
2) Urate <=> 5-Hydroxyisourate. Urate + Oxygen + H2O <=> 5-Hydroxyisourate + Hydrogen peroxide (R02106, EC 1.7.3.3). Catalysed by urate oxidase: 117858963.
3) 5-Hydroxyisourate <=> 5-Hydroxy-2-oxo-4-ureido-2,5-dihydro-1H-imidazole-5-carboxylate. 5-Hydroxyisourate + H2O <=> 5-Hydroxy-2-oxo-4-ureido-2,5-dihydro-1H-imidazole-5-carboxylate (R06601, EC 3.5.2.17). Catalysed by 5-hydroxyisourate hydrolase / 2-oxo-4-hydroxy-4-carboxy-5-ureidoimidazoline decarboxylase: 117840462.
4) 5-Hydroxy-2-oxo-4-ureido-2,5-dihydro-1H-imidazole-5-carboxylate <=> (S)-Allantoin. 5-Hydroxy-2-oxo-4-ureido-2,5-dihydro-1H-imidazole-5-carboxylate <=> (S)-Allantoin + CO2 (R06604, EC 4.1.1.97). Catalysed by 5-hydroxyisourate hydrolase / 2-oxo-4-hydroxy-4-carboxy-5-ureidoimidazoline decarboxylase: 117840462.
5) (S)-Allantoin <=> Allantoate. Reaction R02425.
6) Allantoate <=> Urea. Reaction R02422.
